One subsystem of filtered-Reactions.tbl (DriesClose/Validation-PaRMMoSaHN), a genome-scale metabolic model of an organism or community that the file does not name: 11 reactions and 7 genes.

reaction | equation | compartment | EC | gene rule | PMID
D-Ribulose-5-phosphate 3-epimerase | D-Ribulose5-phosphate <-> D-Xylulose5-phosphate | cytosol | 5.1.3.1 | EGBHEG_09675 or EGBHEG_19430 or EGBHEG_25675 | -
D-Fructose 6-phosphate:D-glyceraldehyde-3-phosphate glycolaldehyde transferase | D-fructose-6-phosphate + Glyceraldehyde3-phosphate <-> D-Xylulose5-phosphate + D-Erythrose4-phosphate | cytosol | 2.2.1.1 | EGBHEG_03105 or EGBHEG_07880 or EGBHEG_07930 or EGBHEG_09055 | -
Sedoheptulose-7-phosphate:D-glyceraldehyde-3-phosphate glycolaldehyde transferase | Glyceraldehyde3-phosphate + Sedoheptulose7-phosphate <-> ribose-5-phosphate + D-Xylulose5-phosphate | cytosol | 2.2.1.1 | EGBHEG_03105 or EGBHEG_07880 or EGBHEG_07930 or EGBHEG_09055 | -
sedoheptulose-7-phosphate:D-glyceraldehyde-3-phosphate glycolaldehydetransferase | ribose-5-phosphate + Aminofructose 6-phosphate <-> Sedoheptulose7-phosphate + Iminoerythrose 4-phosphate | cytosol | 2.2.1.1 | EGBHEG_03105 or EGBHEG_07880 or EGBHEG_07930 or EGBHEG_09055 | -
D-Sedoheptulose-7-phosphate:thiamin diphosphate glycolaldehydetransferase | TPP + Sedoheptulose7-phosphate <-> ribose-5-phosphate + 2-(1,2-Dihydroxyethyl)-TPP | cytosol | 2.2.1.1 | EGBHEG_03105 or EGBHEG_07880 or EGBHEG_07930 or EGBHEG_09055 | -
D-xylulose-5-phosphate:thiamin diphosphate glycolaldehydetransferase | TPP + D-Xylulose5-phosphate <-> Glyceraldehyde3-phosphate + 2-(1,2-Dihydroxyethyl)-TPP | cytosol | 2.2.1.1 | EGBHEG_03105 or EGBHEG_07880 or EGBHEG_07930 or EGBHEG_09055 | -
Sedoheptulose-7-phosphate:D-glyceraldehyde-3-phosphate glycolaldehyde transferase | Glyceraldehyde3-phosphate + Sedoheptulose7-phosphate <-> D-Xylulose5-phosphate + alpha-D-Ribose 5-phosphate | cytosol | 2.2.1.1 | EGBHEG_03105 or EGBHEG_07880 or EGBHEG_07930 or EGBHEG_09055 | -
beta-D-Fructose 6-phosphate:D-glyceraldehyde-3-phosphate glycolaldehyde transferase | Glyceraldehyde3-phosphate + 6-O-phosphonato-beta-D-fructofuranose <-> D-Xylulose5-phosphate + D-Erythrose4-phosphate | cytosol | 2.2.1.1 | EGBHEG_03105 or EGBHEG_07880 or EGBHEG_07930 or EGBHEG_09055 | -
sedoheptulose-7-phosphate:D-glyceraldehyde-3-phosphate glycolaldehydetransferase | Aminofructose 6-phosphate + alpha-D-Ribose 5-phosphate <-> Sedoheptulose7-phosphate + Iminoerythrose 4-phosphate | cytosol | 2.2.1.1 | EGBHEG_03105 or EGBHEG_07880 or EGBHEG_07930 or EGBHEG_09055 | -
D-Sedoheptulose-7-phosphate:thiamin diphosphate glycolaldehydetransferase | TPP + Sedoheptulose7-phosphate <-> 2-(1,2-Dihydroxyethyl)-TPP + alpha-D-Ribose 5-phosphate | cytosol | 2.2.1.1 | EGBHEG_03105 or EGBHEG_07880 or EGBHEG_07930 or EGBHEG_09055 | -
Ribulose Phosphate 3 Epimerase | L-ribulose-5-phosphate <-> L-Xylulose 5-phosphate | cytosol | 5.1.3.1 | EGBHEG_09675 or EGBHEG_19430 or EGBHEG_25675 | -

Genes: EGBHEG_03105, EGBHEG_07880, EGBHEG_07930, EGBHEG_09055, EGBHEG_09675, EGBHEG_19430, EGBHEG_25675

Subsystem: pentose phosphate pathway (partial)